One subsystem of AGORA2 Escherichia coli P0304777 11, a genome-scale metabolic model of Escherichia coli P0304777 11, version 2.01: 3 reactions and 6 genes.

- 2 H+ + 2 superoxide → Hydrogen peroxide + O2 in the cytosol. Superoxide Dismutase (EC 1.15.1.1), encoded by ECP030477711_RS23070 or ECP030477711_RS10630 or ECP030477711_RS10580.
- Hydrogen peroxide + Reduced thioredoxin → 2 H2O + Oxidized thioredoxin in the cytosol. hydrogen peroxide reductase (thioredoxin) (EC 1.11.1.7), encoded by ECP030477711_RS22405.
- 2 Hydrogen peroxide → 2 H2O + O2 in the cytosol. Hydrogen-Peroxide:Hydrogen-Peroxide Oxidoreductase Ec:1.11.1.6, encoded by ECP030477711_RS11030 or ECP030477711_RS23280.

Genes: ECP030477711_RS23070, ECP030477711_RS10630, ECP030477711_RS10580, ECP030477711_RS22405, ECP030477711_RS11030, ECP030477711_RS23280

Subsystem: ROS detoxification